Cardiolipin Biosynthesis CL(10:0/i-12:0/i-22:0/a-25:0) (PW182313)

Organism: Homo sapiens
Category: Metabolic

Reactions among these elements
1. Dihydroxyacetone phosphate + NADH => Glycerol 3-phosphate + NAD; catalyst: Glycerol-3-phosphate dehydrogenase [NAD(+)], cytoplasmic (GPD1)
2. Decanoyl-CoA + Glycerol 3-phosphate => Coenzyme A + LysoPA(10:0/0:0); catalyst: Glycerol-3-phosphate acyltransferase (GPAM), glycerol-3-phosphate acyltransferase
3. LysoPA(10:0/0:0) + Isododecanoyl-CoA => Coenzyme A + PA(10:0/i-12:0); catalyst: 1-Acyl-sn-glycerol-3-phosphate acyltransferase epsilon

Proteins
Glycerol-3-phosphate dehydrogenase [NAD(+)], cytoplasmic (GPD1, P21695); 1-Acyl-sn-glycerol-3-phosphate acyltransferase epsilon (AGPAT5, Q9NUQ2); Phosphatidate cytidylyltransferase 2 (CDS2, O95674); CDP-diacylglycerol--glycerol-3-phosphate 3-phosphatidyltransferase, mitochondrial (PGS1, Q32NB8); Phosphatidylglycerophosphatase and protein-tyrosine phosphatase 1 (PTPMT1, Q8WUK0); Cardiolipin synthase (CRLS1, Q9UJA2); Glycerol-3-phosphate acyltransferase

Genes in the diagram
GPAM

Metabolites
CDP-DG(i-22:0/a-25:0); Coenzyme A; Cytidine monophosphate; Cytidine triphosphate; Decanoyl-CoA; Dihydroxyacetone phosphate; Glycerol 3-phosphate; Hydrogen Ion; Isododecanoyl-CoA; LysoPA(10:0/0:0); NAD; NADH; PA(10:0/i-12:0); PG(16:0/16:0); Phosphate; Pyrophosphate; Water

Summary
Cardiolipin (CL) is an important component of the inner mitochondrial membrane where it constitutes about 20% of the total lipid composition. It is essential for the optimal function of numerous enzymes that are involved in mitochondrial energy metabolism (Wikipedia). Cardiolipin biosynthesis occurs mainly in the mitochondria, but there also exists an alternative synthesis route for CDP-diacylglycerol that takes place in the endoplasmic reticulum. This second route may supplement this pathway. All membrane-localized enzymes are coloured dark green in the image. First, dihydroxyacetone phosphate (or glycerone phosphate) from glycolysis is used by the cytosolic enzyme glycerol-3-phosphate dehydrogenase [NAD(+)] to synthesize sn-glycerol 3-phosphate. Second, the mitochondrial outer membrane enzyme glycerol-3-phosphate acyltransferase esterifies an acyl-group to the sn-1 position of sn-glycerol 3-phosphate to form 1-acyl-sn-glycerol 3-phosphate (lysophosphatidic acid or LPA). Third, the enzyme 1-acyl-sn-glycerol-3-phosphate acyltransferase converts LPA into phosphatidic acid (PA or 1,2-diacyl-sn-glycerol 3-phosphate) by esterifying an acyl-group to the sn-2 position of the glycerol backbone. PA is then transferred to the inner mitochondrial membrane to continue cardiolipin synthesis. Fourth, magnesium-dependent phosphatidate cytidylyltransferase catalyzes the conversion of PA into CDP-diacylglycerol. Fifth, CDP-diacylglycerol--glycerol-3-phosphate 3-phosphatidyltransferase synthesizes phosphatidylglycerophosphate (PGP). Sixth, phosphatidylglycerophosphatase and protein-tyrosine phosphatase dephosphorylates PGP to form phosphatidylglycerol (PG). Last, cardiolipin synthase catalyzes the synthesis of cardiolipin by transferring a phosphatidyl group from a second CDP-diacylglycerol to PG. It requires a divalent metal cation cofactor.

References
PMID 16678169, PMID 21173190, PMID 22409430, PMID 16460752